One subsystem of AGORA2 Streptococcus agalactiae LMG 15092, a genome-scale metabolic model of Streptococcus agalactiae LMG 15092, version 2.01: 16 reactions and 23 genes.

- ATP + Erythritol <=> ADP + D-Erythritol 4-phosphate in the cytosol. ATP:erythritol 4-phosphotransferase, encoded by SAG0088_RS120020 or glpK [WP_000093527.1].
- beta-D-fructofuranose 2,6-bisphosphate(4-) + H2O => D-Fructose 6-phosphate + phosphate in the cytosol. Fructose-2, 6-Bisphosphate 2-Phosphatase (EC 3.1.3.46), encoded by SAG0088_RS113800.
- ADP + D-Fructose 6-phosphate <=> AMP + D-Fructose 1,6-bisphosphate + H+ in the cytosol. ADP:D-fructose-6-phosphate 1-phosphotransferase, encoded by SAG0088_RS117540 or WP_000065863.1.
- D-Fructose 6-phosphate + ITP(3-) <=> D-Fructose 1,6-bisphosphate + H+ + IDP(3-) in the cytosol. ITP:D-fructose-6-phosphate 1-phosphotransferase, encoded by SAG0088_RS116720.
- D-Fructose 6-phosphate + phosphate => Acetyl phosphate + D-Erythrose 4-phosphate + H2O in the cytosol. D-Fructose-6-phosphate D-erythrose-4-phosphate-lyase (EC 4.1.2.22), encoded by SAG0088_RS116585.
- D-Mannose 6-phosphate <=> D-Fructose 6-phosphate in the cytosol. Mannose-6-Phosphate Isomerase (EC 5.3.1.8), encoded by SAG0088_RS112150 or WP_001294268.1 or SAG0088_RS111980.
- D-Fructose 6-phosphate + UTP => D-Fructose 1,6-bisphosphate + H+ + UDP in the cytosol. UTP:D-Fructose-6-Phosphate 1-Phosphotransferase, encoded by SAG0088_RS116720.
- ATP + L-fucose => ADP + L-Fucose 1-phosphate + H+ in the cytosol. Fucokinase (EC 2.7.1.52), encoded by WP_000640758.1 or SAG0088_RS113730.
- L-Rhamnulose 1-phosphate <=> Dihydroxyacetone phosphate + (S)-lactaldehyde in the cytosol. Rhamnulose-1-phosphate aldolase (EC 4.1.2.19), encoded by SAG0088_RS116585.
- D-Fructose 1-phosphate <=> Dihydroxyacetone phosphate + D-Glyceraldehyde in the cytosol. D-Fructose 1-Phosphate D-Glyceraldehyde-3-Phosphate-Lyase (EC 4.1.2.13), encoded by SAG0088_RS117500.
- ATP + D-Glyceraldehyde => ADP + Glyceraldehyde 3-phosphate + H+ in the cytosol. Triokinase (EC 2.7.1.28), encoded by SAG0088_RS0110990 or SAG0088_RS116080 or WP_000869908.1.
- H2O + NAD+ + Salicylaldehyde <=> 2 H+ + NADH + Salicylic acid, o-Hydroxybenzoic acid in the cytosol. salicylaldehyde:NAD+ oxidoreductase, encoded by SAG0088_RS117760 or WP_000542446.1.
- D-glucose <=> D-Fructose in the cytosol. xylose isomerase (EC 5.3.1.5), encoded by QOR44_RS02235 [WP_000148892.1] or SAG0088_RS119725.
- ATP + D-Fructose => ADP + D-Fructose 6-phosphate + H+ in the cytosol. Hexokinase (D-Fructose:ATP) (EC 2.7.1.1, 2.7.1.4), encoded by SAG0088_RS111975 or WP_000164267.1.
- ATP + D-Fructose => ADP + D-Fructose 1-phosphate + H+ in the cytosol. Ketohexokinase (EC 2.7.1.3), encoded by SAG0088_RS119810.
- D-Tagatose 6-phosphate + UTP <=> H+ + D-Tagatose 1,6-biphosphate + UDP in the cytosol. UTP:D-Tagatose 6-phosphate 1-phosphotransferase, encoded by SAG0088_RS116720.

Genes: SAG0088_RS117540, WP_000065863.1, SAG0088_RS120020, glpK, SAG0088_RS116585, SAG0088_RS117500, SAG0088_RS113800, WP_000640758.1, SAG0088_RS113730, SAG0088_RS111975, WP_000164267.1, SAG0088_RS116720, SAG0088_RS119810, SAG0088_RS112150, WP_001294268.1, SAG0088_RS111980, SAG0088_RS117760, WP_000542446.1, SAG0088_RS0110990, SAG0088_RS116080, WP_000869908.1, QOR44_RS02235, SAG0088_RS119725

Subsystem: Fructose and mannose metabolism